Pathway: Pentose phosphate pathway - Alteromonas sp. RKMC-009
KEGG pathway alr00030
Organism: Alteromonas sp. RKMC-009 (Prokaryotes > Bacteria > other Gammaproteobacteria > Alteromonas)
The steps and any description are KEGG's general ones. This genome's genes are matched to them by orthology.
Class: Metabolism > Carbohydrate metabolism

Pentose phosphate pathway (Pentose phosphate cycle) (module M00004, complete in this genome)
Step 1: beta-D-Glucose 6-phosphate => D-Glucono-1,5-lactone 6-phosphate. beta-D-Glucose 6-phosphate + NADP+ <=> D-Glucono-1,5-lactone 6-phosphate + NADPH + H+ (R02736, EC 1.1.1.363, 1.1.1.49). Catalysed by glucose-6-phosphate 1-dehydrogenase: zwf (DS731_09555). Alternatively: beta-D-Glucose 6-phosphate + NAD+ <=> D-Glucono-1,5-lactone 6-phosphate + NADH + H+ (R10907, EC 1.1.1.363). Catalysed by glucose-6-phosphate 1-dehydrogenase: zwf.
Step 2: D-Glucono-1,5-lactone 6-phosphate => 6-Phospho-D-gluconate. D-Glucono-1,5-lactone 6-phosphate + H2O <=> 6-Phospho-D-gluconate (R02035, EC 3.1.1.31). Catalysed by 6-phosphogluconolactonase: pgl (DS731_09560).
Step 3: 6-Phospho-D-gluconate => D-Ribulose 5-phosphate. 6-Phospho-D-gluconate + NADP+ <=> D-Ribulose 5-phosphate + CO2 + NADPH + H+ (R01528, EC 1.1.1.44). Catalysed by 6-phosphogluconate dehydrogenase: gndA (DS731_09615). Alternatively: 6-Phospho-D-gluconate + NAD+ <=> D-Ribulose 5-phosphate + CO2 + NADH + H+ (R10221, EC 1.1.1.343). Catalysed by 6-phosphogluconate dehydrogenase: gndA.
Step 4: D-Ribulose 5-phosphate <=> D-Xylulose 5-phosphate (R01529, EC 5.1.3.1). Catalysed by ribulose-phosphate 3-epimerase: DS731_18845.
Step 5: From the product of step 3: D-Ribulose 5-phosphate <=> D-Ribose 5-phosphate. D-Ribose 5-phosphate <=> D-Ribulose 5-phosphate (R01056, EC 5.3.1.6). Catalysed by ribose 5-phosphate isomerase A: rpiA (DS731_15375).
Step 6: D-Ribose 5-phosphate + D-Xylulose 5-phosphate <=> Sedoheptulose 7-phosphate + D-Glyceraldehyde 3-phosphate. Sedoheptulose 7-phosphate + D-Glyceraldehyde 3-phosphate <=> D-Ribose 5-phosphate + D-Xylulose 5-phosphate (R01641, EC 2.2.1.1). Catalysed by transketolase: tkt (DS731_04665), tkt (DS731_20485).
Step 7: Sedoheptulose 7-phosphate + D-Glyceraldehyde 3-phosphate <=> D-Erythrose 4-phosphate + D-Fructose 6-phosphate (R08575, EC 2.2.1.2). Catalysed by transaldolase: tal (DS731_20480), tal (DS731_15885).
Step 8: D-Erythrose 4-phosphate + D-Xylulose 5-phosphate <=> D-Fructose 6-phosphate + D-Glyceraldehyde 3-phosphate. D-Fructose 6-phosphate + D-Glyceraldehyde 3-phosphate <=> D-Erythrose 4-phosphate + D-Xylulose 5-phosphate (R01067, EC 2.2.1.1). Catalysed by transketolase: tkt.
Step 9: D-Fructose 6-phosphate <=> alpha-D-Glucose 6-phosphate. alpha-D-Glucose 6-phosphate <=> D-Fructose 6-phosphate (R13199, EC 5.3.1.9). Catalysed by glucose-6-phosphate isomerase: DS731_15890.
Step 10: alpha-D-Glucose 6-phosphate <=> beta-D-Glucose 6-phosphate (R02739, EC 5.3.1.9). Catalysed by glucose-6-phosphate isomerase: DS731_15890.

Entner-Doudoroff pathway, glucose-6P => glyceraldehyde-3P + pyruvate (module M00008, complete in this genome)
Step 1: beta-D-Glucose 6-phosphate => D-Glucono-1,5-lactone 6-phosphate. Reaction R02736 (zwf), as in step 1 of module M00004.
Step 2: D-Glucono-1,5-lactone 6-phosphate => 6-Phospho-D-gluconate. Reaction R02035 (pgl), as in step 2 of module M00004.
Step 3: 6-Phospho-D-gluconate => 2-Dehydro-3-deoxy-6-phospho-D-gluconate. 6-Phospho-D-gluconate <=> 2-Dehydro-3-deoxy-6-phospho-D-gluconate + H2O (R02036, EC 4.2.1.12). Catalysed by phosphogluconate dehydratase: DS731_09565.
Step 4: 2-Dehydro-3-deoxy-6-phospho-D-gluconate <=> D-Glyceraldehyde 3-phosphate + Pyruvate (R05605, EC 4.1.2.14). Catalysed by 2-dehydro-3-deoxyphosphogluconate aldolase / (4S)-4-hydroxy-2-oxoglutarate aldolase: DS731_09575, eda (DS731_01835).

Further reactions
- D-Fructose 6-phosphate => D-Fructose 1,6-bisphosphate. ATP + D-Fructose 6-phosphate <=> ADP + D-Fructose 1,6-bisphosphate (R00756, EC 2.7.1.11). Catalysed by 6-phosphofructokinase 1: DS731_10670.
- D-Fructose 1,6-bisphosphate <=> D-Glyceraldehyde 3-phosphate. D-Fructose 1,6-bisphosphate <=> Glycerone phosphate + D-Glyceraldehyde 3-phosphate (R01068, EC 4.1.2.13). Catalysed by fructose-bisphosphate aldolase, class I: DS731_04680.
- D-Ribose 5-phosphate <=> 5-Phospho-alpha-D-ribose 1-diphosphate. ATP + D-Ribose 5-phosphate <=> AMP + 5-Phospho-alpha-D-ribose 1-diphosphate (R01049, EC 2.7.6.1). Catalysed by ribose-phosphate pyrophosphokinase: DS731_13205.
- 2-Dehydro-3-deoxy-D-gluconate => 2-Dehydro-3-deoxy-6-phospho-D-gluconate. ATP + 2-Dehydro-3-deoxy-D-gluconate <=> ADP + 2-Dehydro-3-deoxy-6-phospho-D-gluconate (R01541, EC 2.7.1.45). Catalysed by 2-dehydro-3-deoxygluconokinase: DS731_01830, DS731_18975.
- D-Fructose 1,6-bisphosphate => D-Fructose 6-phosphate. D-Fructose 1,6-bisphosphate + H2O <=> D-Fructose 6-phosphate + Orthophosphate (R00762, EC 3.1.3.11). Catalysed by fructose-1,6-bisphosphatase I: DS731_02235.
- alpha-D-Glucose 6-phosphate <=> beta-D-Fructose 6-phosphate (R02740, EC 5.3.1.9). Catalysed by glucose-6-phosphate isomerase: DS731_15890.
- D-Gluconic acid => 6-Phospho-D-gluconate. ATP + D-Gluconic acid <=> ADP + 6-Phospho-D-gluconate (R01737, EC 2.7.1.12). Catalysed by gluconokinase: DS731_01655.
- D-Ribose <=> D-Ribose 5-phosphate. ATP + D-Ribose <=> ADP + D-Ribose 5-phosphate (R01051, EC 2.7.1.15). Catalysed by ribokinase: DS731_15355.
- alpha-D-Ribose 1-phosphate <=> D-Ribose 5-phosphate (R01057, EC 5.4.2.2). Catalysed by phosphoglucomutase: DS731_13105.
- Deoxyribose <=> 2-Deoxy-D-ribose 5-phosphate. 2-Deoxy-D-ribose 5-phosphate + ADP <=> Deoxyribose + ATP (R02750, EC 2.7.1.15). Catalysed by ribokinase: DS731_15355.
- D-Glucose => D-Glucono-1,5-lactone. D-Glucose + Ubiquinone <=> D-Glucono-1,5-lactone + Ubiquinol (R06620, EC 1.1.5.2). Catalysed by quinoprotein glucose dehydrogenase: DS731_15980.

Modules complete in this genome
- Glucuronate degradation, glucuronate => pyruvate + glyceraldehyde-3P (M00061)
- Pentose phosphate pathway (Pentose phosphate cycle) (M00004)
- PRPP biosynthesis, ribose-5P => PRPP (M00005)
- Pentose phosphate pathway, oxidative phase, glucose-6P => ribulose-5P (M00006)
- Pentose phosphate pathway, non-oxidative phase, fructose-6P => ribose-5P (M00007)
- Entner-Doudoroff pathway, glucose-6P => glyceraldehyde-3P + pyruvate (M00008)
